A KEGG organism pathway
Organism: Shigella sp. PIB (Prokaryotes > Bacteria > Enterobacteria > Shigella)
Derived from the reference map by orthology, which does not show that the pathway is active here.
Only part of this genome's gene assignments is listed here.

[Genes]
  pnp (LXH19_02890): polyribonucleotide nucleotidyltransferase [K00962; EC 2.7.7.8]
  ruvC (LXH19_09620): crossover junction endodeoxyribonuclease RuvC [K01159; EC 3.1.21.10]
  dnaB (LXH19_20560): replicative DNA helicase [K02314; EC 5.6.2.3]
  dnaC (LXH19_19065): DNA replication protein DnaC [K02315]
  dnaG (LXH19_03360): DNA primase [K02316; EC 2.7.7.101]
  dnaT (LXH19_19060): DNA replication protein DnaT [K02317]
  polA (LXH19_21560): DNA polymerase I [K02335; EC 2.7.7.7]
  dnaE (LXH19_17855): DNA polymerase III subunit alpha [K02337; EC 2.7.7.7]
  dnaN (LXH19_00010): DNA polymerase III subunit beta [K02338; EC 2.7.7.7]
  holA (LXH19_15655): DNA polymerase III subunit delta [K02340; EC 2.7.7.7]
  holB (LXH19_13195): DNA polymerase III subunit delta' [K02341; EC 2.7.7.7]
  LXH19_22805: 3'-5' exonuclease [K02342; EC 2.7.7.7]
  dnaX (LXH19_16375): DNA polymerase III subunit gamma/tau [K02343; EC 2.7.7.7]
  holD (LXH19_19005): DNA polymerase III subunit psi [K02344; EC 2.7.7.7]
  holE (LXH19_09740): DNA polymerase III subunit theta [K02345; EC 2.7.7.7]
  priB (LXH19_19775): primosomal replication protein N [K02686]
  sbcC (LXH19_16750): DNA repair protein SbcC/Rad50 [K03546]
  sbcD (LXH19_16745): DNA repair protein SbcD/Mre11 [K03547]
  ruvB (LXH19_09640): holliday junction DNA helicase RuvB [K03551; EC 5.6.2.4]
  recA (LXH19_05425): recombination protein RecA [K03553]
  recX (LXH19_05430): regulatory protein [K03565]
  recD (LXH19_04830): exodeoxyribonuclease V alpha subunit [K03581; EC 3.1.11.5]
  recB (LXH19_04825): exodeoxyribonuclease V beta subunit [K03582; EC 3.1.11.5]
  recC (LXH19_04815): exodeoxyribonuclease V gamma subunit [K03583; EC 3.1.11.5]
  recO (LXH19_05980): DNA repair protein RecO (recombination protein O) [K03584]
  recF (LXH19_00015): DNA replication and repair protein RecF [K03629]
  recN (LXH19_05725): DNA repair protein RecN (Recombination protein N) [K03631]
  recQ (LXH19_21765): ATP-dependent DNA helicase RecQ [K03654; EC 5.6.2.4]
  recG (LXH19_00330): ATP-dependent DNA helicase RecG [K03655; EC 5.6.2.4]
  uvrD (LXH19_21815): ATP-dependent DNA helicase UvrD/PcrA/SRS2 [K03657; EC 5.6.2.4]
  priA (LXH19_21185): primosomal protein N' (replication factor Y) (superfamily II helicase) [K04066; EC 5.6.2.4]
  priC (LXH19_16390): primosomal replication protein N'' [K04067]
  recJ (LXH19_04380): single-stranded-DNA-specific exonuclease [K07462; EC 3.1.-.-]

Name of this pathway: Homologous recombination - Shigella sp. PIB
KEGG pathway shig03440
Class: Genetic Information Processing > Replication and repair
